Pathway: Microbial metabolism in diverse environments - Prescottella equi (part 3 of 3)
KEGG pathway req01120
Organism: Prescottella equi (Prokaryotes > Bacteria > Actinomycetota > Prescottella)
Genes are placed on KEGG's reference pathway by orthology. The organism may not use every step.

Further reactions
* 3,4-Dihydroxy-9,10-secoandrosta-1,3,5(10)-triene-9,17-dione <=> 3-Hydroxy-5,9,17-trioxo-4,5:9,10-disecoandrosta-1(10),2-dien-4-oate. 3,4-Dihydroxy-9,10-secoandrosta-1,3,5(10)-triene-9,17-dione + Oxygen <=> 3-Hydroxy-5,9,17-trioxo-4,5:9,10-disecoandrosta-1(10),2-dien-4-oate (R04597, EC 1.13.11.25). Catalysed by 3,4-dihydroxy-9,10-secoandrosta-1,3,5(10)-triene-9,17-dione 4,5-dioxygenase: REQ_01430, REQ_06820, REQ_40140, REQ_43800.
* Links 3-Hydroxy-5,9,17-trioxo-4,5:9,10-disecoandrosta-1(10),2-dien-4-oate and 3-[(3aS,4S,7aS)-7a-Methyl-1,5-dioxo-octahydro-1H-inden-4-yl]propanoate. 3-Hydroxy-5,9,17-trioxo-4,5:9,10-disecoandrosta-1(10),2-dien-4-oate + H2O <=> 3-[(3aS,4S,7aS)-7a-Methyl-1,5-dioxo-octahydro-1H-inden-4-yl]propanoate + (2Z,4Z)-2-Hydroxyhexa-2,4-dienoate (R09883, EC 3.7.1.17). Catalysed by 4,5:9,10-diseco-3-hydroxy-5,9,17-trioxoandrosta-1(10),2-diene-4-oate hydrolase: REQ_01450, REQ_06810, REQ_35100.
* 3-[(3aS,4S,7aS)-7a-Methyl-1,5-dioxo-octahydro-1H-inden-4-yl]propanoate <=> 3-[(3aS,4S,7aS)-7a-Methyl-1,5-dioxo-octahydro-1H-inden-4-yl]propanoyl-CoA. ATP + 3-[(3aS,4S,7aS)-7a-Methyl-1,5-dioxo-octahydro-1H-inden-4-yl]propanoate + CoA <=> AMP + Diphosphate + 3-[(3aS,4S,7aS)-7a-Methyl-1,5-dioxo-octahydro-1H-inden-4-yl]propanoyl-CoA (R10769, EC 6.2.1.41). Catalysed by HIP---CoA ligase: REQ_07020.
* 3-[(3aS,4S,7aS)-7a-Methyl-1,5-dioxo-octahydro-1H-inden-4-yl]propanoyl-CoA <=> 3-[(3aS,4S,5R,7aS)-5-Hydroxy-7a-methyl-1-oxooctahydro-1H-inden-4-yl]propanoyl-CoA (R13475, EC 1.1.-.-). Catalysed by hydroxylacyl dehydrogenase: REQ_07040.
* N-Succinyl-LL-2,6-diaminoheptanedioate <=> LL-2,6-Diaminoheptanedioate. N-Succinyl-LL-2,6-diaminoheptanedioate + H2O <=> Succinate + LL-2,6-Diaminoheptanedioate (R02734, EC 3.5.1.18). Catalysed by succinyl-diaminopimelate desuccinylase: dapE (REQ_14330).
* LL-2,6-Diaminoheptanedioate <=> meso-2,6-Diaminoheptanedioate (R02735, EC 5.1.1.7). Catalysed by diaminopimelate epimerase: dapF (REQ_19820).
* meso-2,6-Diaminoheptanedioate <=> L-Lysine. meso-2,6-Diaminoheptanedioate <=> L-Lysine + CO2 (R00451, EC 4.1.1.20). Catalysed by diaminopimelate decarboxylase: lysA (REQ_17430), lysA (REQ_30650).
* L-Fuculose 1-phosphate <=> (S)-Lactaldehyde + Glycerone phosphate. L-Fuculose 1-phosphate <=> Glycerone phosphate + (S)-Lactaldehyde (R02262, EC 4.1.2.17). Catalysed by L-fuculose-phosphate aldolase: REQ_03610, REQ_06410.
* 2-Carboxy-2,5-dihydro-5-oxofuran-2-acetate <=> 3-Carboxy-cis,cis-muconate (R03307, EC 5.5.1.2). Catalysed by 3-carboxy-cis,cis-muconate cycloisomerase: pcaB (REQ_33580).
* 2-Carboxy-2,5-dihydro-5-oxofuran-2-acetate <=> 2-Oxo-2,3-dihydrofuran-5-acetate. 2-Carboxy-2,5-dihydro-5-oxofuran-2-acetate <=> 2-Oxo-2,3-dihydrofuran-5-acetate + CO2 (R03470, EC 4.1.1.44). Catalysed by 4-carboxymuconolactone decarboxylase: REQ_13090, REQ_13740; 3-oxoadipate enol-lactonase / 4-carboxymuconolactone decarboxylase: pcaL.
* D-Allose 6-phosphate <=> D-Allulose 6-phosphate (R09030, EC 5.3.1.6). Catalysed by ribose 5-phosphate isomerase B: rpiB.
* 3-Hydroxy-3-(4-methylpent-3-en-1-yl)glutaryl-CoA <=> 7-Methyl-3-oxo-6-octenoyl-CoA. 3-Hydroxy-3-(4-methylpent-3-en-1-yl)glutaryl-CoA <=> 7-Methyl-3-oxo-6-octenoyl-CoA + Acetate (R08090, EC 4.1.3.4). Catalysed by hydroxymethylglutaryl-CoA lyase: REQ_15320.
* 7-Methyl-3-oxo-6-octenoyl-CoA <=> 5-Methylhex-4-enoyl-CoA + Acetyl-CoA. 7-Methyl-3-oxo-6-octenoyl-CoA + CoA <=> 5-Methylhex-4-enoyl-CoA + Acetyl-CoA (R08091, EC 2.3.1.16). Catalysed by acetyl-CoA acyltransferase: REQ_07060, REQ_07230, REQ_07320, REQ_14930, REQ_20530, REQ_42640, REQ_43680, REQ_43700.
* (2E)-5-Methylhexa-2,4-dienoyl-CoA <=> 3-Hydroxy-5-methylhex-4-enoyl-CoA. (2E)-5-Methylhexa-2,4-dienoyl-CoA + H2O <=> 3-Hydroxy-5-methylhex-4-enoyl-CoA (R08093, EC 4.2.1.17). Catalysed by enoyl-CoA hydratase: REQ_14300, REQ_17200, REQ_31830; 3-hydroxyacyl-CoA dehydrogenase / enoyl-CoA hydratase / 3-hydroxybutyryl-CoA epimerase: REQ_03780.
* 3-Hydroxy-5-methylhex-4-enoyl-CoA <=> 5-Methyl-3-oxo-4-hexenoyl-CoA. 3-Hydroxy-5-methylhex-4-enoyl-CoA + NAD+ <=> 5-Methyl-3-oxo-4-hexenoyl-CoA + NADH + H+ (R08094, EC 1.1.1.35). Catalysed by 3-hydroxyacyl-CoA dehydrogenase / enoyl-CoA hydratase / 3-hydroxybutyryl-CoA epimerase: REQ_03780.
* 5-Methyl-3-oxo-4-hexenoyl-CoA <=> 3-Methylcrotonyl-CoA. 5-Methyl-3-oxo-4-hexenoyl-CoA + CoA <=> 3-Methylcrotonyl-CoA + Acetyl-CoA (R08095, EC 2.3.1.16). Catalysed by acetyl-CoA acyltransferase: REQ_07060, REQ_07230, REQ_07320, REQ_14930, REQ_20530, REQ_42640, REQ_43680, REQ_43700.
* 2-Chloromaleylacetate <=> 2-Maleylacetate. 2-Chloromaleylacetate + NADH <=> 2-Maleylacetate + NAD+ + Cl- (R05355, EC 1.3.1.32). Catalysed by maleylacetate reductase: REQ_45250.
* O-Phospho-L-serine <=> 3-Phosphonooxypyruvate. O-Phospho-L-serine + 2-Oxoglutarate <=> 3-Phosphonooxypyruvate + L-Glutamate (R04173, EC 2.6.1.52). Catalysed by phosphoserine aminotransferase: serC (REQ_09870).
* 2,3,4,5-Tetrahydrodipicolinate <=> (2S,4S)-4-Hydroxy-2,3,4,5-tetrahydrodipicolinate. 2,3,4,5-Tetrahydrodipicolinate + NAD+ + H2O <=> (2S,4S)-4-Hydroxy-2,3,4,5-tetrahydrodipicolinate + NADH + H+ (R04198, EC 1.17.1.8). Catalysed by 4-hydroxy-tetrahydrodipicolinate reductase: dapB (REQ_19340).
* 2,3,4,5-Tetrahydrodipicolinate <=> (2S,4S)-4-Hydroxy-2,3,4,5-tetrahydrodipicolinate. 2,3,4,5-Tetrahydrodipicolinate + NADP+ + H2O <=> (2S,4S)-4-Hydroxy-2,3,4,5-tetrahydrodipicolinate + NADPH + H+ (R04199, EC 1.17.1.8). Catalysed by 4-hydroxy-tetrahydrodipicolinate reductase: dapB.
* Protoanemonin <=> cis-Acetylacrylate. Protoanemonin + H2O <=> cis-Acetylacrylate (R05510, EC 3.1.1.45). Catalysed by carboxymethylenebutenolidase: REQ_02630, REQ_07750, REQ_07900.
* 2-Bromomaleylacetate <=> 2-Maleylacetate. 2-Bromomaleylacetate + NADH + H+ <=> 2-Maleylacetate + NAD+ + Bromide (R07781, EC 1.3.1.32). Catalysed by maleylacetate reductase: REQ_45250.
* 2,3,4,5-Tetrahydrodipicolinate <=> N-Succinyl-2-L-amino-6-oxoheptanedioate. Succinyl-CoA + 2,3,4,5-Tetrahydrodipicolinate + H2O <=> CoA + N-Succinyl-2-L-amino-6-oxoheptanedioate (R04365, EC 2.3.1.117). Catalysed by 2,3,4,5-tetrahydropyridine-2,6-dicarboxylate N-succinyltransferase: dapD (REQ_14320).
* N-Succinyl-LL-2,6-diaminoheptanedioate <=> N-Succinyl-2-L-amino-6-oxoheptanedioate. N-Succinyl-LL-2,6-diaminoheptanedioate + 2-Oxoglutarate <=> N-Succinyl-2-L-amino-6-oxoheptanedioate + L-Glutamate (R04475, EC 2.6.1.17). Catalysed by acetylornithine/N-succinyldiaminopimelate aminotransferase: argD (REQ_24860); N-succinyldiaminopimelate aminotransferase: REQ_09350.
* cis-4-Carboxymethylenebut-2-en-4-olide <=> 2-Maleylacetate. cis-4-Carboxymethylenebut-2-en-4-olide + H2O <=> 2-Maleylacetate (R03893, EC 3.1.1.45). Catalysed by carboxymethylenebutenolidase: REQ_02630, REQ_07750, REQ_07900.
* Chloroacetaldehyde <=> Chloroacetic acid. Chloroacetaldehyde + NAD+ + H2O <=> Chloroacetic acid + NADH + H+ (R05286, EC 1.2.1.3). Catalysed by aldehyde dehydrogenase (NAD+): REQ_13770, REQ_36910, REQ_41210.
* Chloroacetic acid <=> Glycolate. Chloroacetic acid + H2O <=> Glycolate + Hydrochloric acid (R05287, EC 3.8.1.3). Catalysed by haloacetate dehalogenase: REQ_02590, REQ_43200.
* trans-3-Chloro-2-propene-1-ol <=> trans-3-Chloroallyl aldehyde. trans-3-Chloro-2-propene-1-ol + NAD+ <=> trans-3-Chloroallyl aldehyde + NADH + H+ (R05233, EC 1.1.1.1). Catalysed by alcohol dehydrogenase: REQ_13530; S-(hydroxymethyl)glutathione dehydrogenase / alcohol dehydrogenase: REQ_29010; alcohol dehydrogenase, propanol-preferring: REQ_21890, REQ_27350, REQ_36150, REQ_44160.
* trans-3-Chloroallyl aldehyde <=> trans-3-Chloroacrylic acid. trans-3-Chloroallyl aldehyde + H2O <=> trans-3-Chloroacrylic acid + 2 H+ (R05237, EC 1.2.1.3). Catalysed by aldehyde dehydrogenase (NAD+): REQ_13770, REQ_36910, REQ_41210.
* cis-3-Chloro-2-propene-1-ol <=> cis-3-Chloroallyl aldehyde. cis-3-Chloro-2-propene-1-ol + NAD+ <=> cis-3-Chloroallyl aldehyde + NADH + H+ (R05234, EC 1.1.1.1). Catalysed by alcohol dehydrogenase: REQ_13530; S-(hydroxymethyl)glutathione dehydrogenase / alcohol dehydrogenase: REQ_29010; alcohol dehydrogenase, propanol-preferring: REQ_21890, REQ_27350, REQ_36150, REQ_44160.
* cis-3-Chloroallyl aldehyde <=> cis-3-Chloroacrylic acid. cis-3-Chloroallyl aldehyde + H2O <=> cis-3-Chloroacrylic acid + 2 H+ (R05238, EC 1.2.1.3). Catalysed by aldehyde dehydrogenase (NAD+): REQ_13770, REQ_36910, REQ_41210.
* Phenylacetaldehyde <=> Phenylacetic acid. Phenylacetaldehyde + NAD+ + H2O <=> Phenylacetic acid + NADH + H+ (R02536, EC 1.2.1.39). Catalysed by phenylacetaldehyde dehydrogenase: REQ_36080.
* Benzoylacetyl-CoA <=> Benzoyl-CoA. Benzoylacetyl-CoA + CoA <=> Benzoyl-CoA + Acetyl-CoA (R05506, EC 2.3.1.16). Catalysed by acetyl-CoA acyltransferase: REQ_07060, REQ_07230, REQ_07320, REQ_14930, REQ_20530, REQ_42640, REQ_43680, REQ_43700.
* 3-(2,3-Dihydroxyphenyl)propanoate <=> 2-Hydroxy-6-oxonona-2,4-diene-1,9-dioate. 3-(2,3-Dihydroxyphenyl)propanoate + Oxygen <=> 2-Hydroxy-6-oxonona-2,4-diene-1,9-dioate (R04376, EC 1.13.11.16). Catalysed by 2,3-dihydroxyphenylpropionate 1,2-dioxygenase: REQ_30260, REQ_35200, REQ_43390.
* 3-(3-Hydroxyphenyl)propanoic acid <=> 3-(2,3-Dihydroxyphenyl)propanoate. 3-(3-Hydroxyphenyl)propanoic acid + Oxygen + NADH + H+ <=> 3-(2,3-Dihydroxyphenyl)propanoate + H2O + NAD+ (R06786, EC 1.14.13.127). Catalysed by 3-(3-hydroxy-phenyl)propionate hydroxylase: REQ_30240, REQ_44410.
* Phenylpropanoate <=> cis-3-(Carboxy-ethyl)-3,5-cyclo-hexadiene-1,2-diol. Phenylpropanoate + Oxygen + NADH + H+ <=> cis-3-(Carboxy-ethyl)-3,5-cyclo-hexadiene-1,2-diol + NAD+ (R06782, EC 1.14.12.19). Catalysed by 3-phenylpropionate/trans-cinnamate dioxygenase ferredoxin reductase component: REQ_30110, REQ_35080; 3-phenylpropionate/trans-cinnamate dioxygenase subunit alpha: REQ_35060; 3-phenylpropionate/trans-cinnamate dioxygenase ferredoxin component: REQ_35070.
* cis-3-(Carboxy-ethyl)-3,5-cyclo-hexadiene-1,2-diol <=> 3-(2,3-Dihydroxyphenyl)propanoate. cis-3-(Carboxy-ethyl)-3,5-cyclo-hexadiene-1,2-diol + NAD+ <=> 3-(2,3-Dihydroxyphenyl)propanoate + NADH + H+ (R06784, EC 1.3.1.87). Catalysed by 2,3-dihydroxy-2,3-dihydrophenylpropionate dehydrogenase: REQ_35110.
* 4-Chlorocatechol <=> 3-Chloro-cis,cis-muconate. 4-Chlorocatechol + Oxygen <=> 3-Chloro-cis,cis-muconate (R04258, EC 1.13.11.1). Catalysed by catechol 1,2-dioxygenase: REQ_03700.
* cis-2-Chloro-4-carboxymethylenebut-2-en-1,4-olide <=> 2-Chloromaleylacetate. cis-2-Chloro-4-carboxymethylenebut-2-en-1,4-olide + H2O <=> 2-Chloromaleylacetate (R05511, EC 3.1.1.45). Catalysed by carboxymethylenebutenolidase: REQ_02630, REQ_07750, REQ_07900.
* trans-4-Carboxymethylenebut-2-en-4-olide <=> 2-Maleylacetate. trans-4-Carboxymethylenebut-2-en-4-olide + H2O <=> 2-Maleylacetate (R06838, EC 3.1.1.45). Catalysed by carboxymethylenebutenolidase: REQ_02630, REQ_07750, REQ_07900.
* Urea-1-carboxylate <=> CO2. Urea-1-carboxylate + H2O <=> 2 CO2 + 2 Ammonia (R00005, EC 3.5.1.54). Catalysed by allophanate hydrolase: REQ_15710.
* Trimethylamine N-oxide <=> Trimethylamine. Trimethylamine + NADPH + H+ + Oxygen <=> Trimethylamine N-oxide + NADP+ + H2O (R05623, EC 1.14.13.148). Catalysed by trimethylamine monooxygenase: REQ_34750.
* (R)-Limonene <=> Limonene-1,2-epoxide. (R)-Limonene + NADH + Oxygen + H+ <=> Limonene-1,2-epoxide + NAD+ + H2O (R06398, EC 1.14.13.107). Catalysed by limonene 1,2-monooxygenase: REQ_44050.
* Limonene-1,2-epoxide <=> Limonene-1,2-diol. Limonene-1,2-epoxide + H2O <=> Limonene-1,2-diol (R05784, EC 3.3.2.8). Catalysed by limonene-1,2-epoxide hydrolase: REQ_13100, REQ_45560.
* 2,5-Dichloro-carboxymethylenebut-2-en-4-olide <=> 2,5-Dichloro-4-oxohex-2-enedioate. 2,5-Dichloro-carboxymethylenebut-2-en-4-olide + H2O <=> 2,5-Dichloro-4-oxohex-2-enedioate (R06835, EC 3.1.1.45). Catalysed by carboxymethylenebutenolidase: REQ_02630, REQ_07750, REQ_07900.
* 2,5-Dichloro-4-oxohex-2-enedioate <=> 2-Chloro-3-oxoadipate. 2,5-Dichloro-4-oxohex-2-enedioate + 2 NADH + 2 H+ <=> 2-Chloro-3-oxoadipate + Hydrochloric acid + 2 NAD+ (R06848, EC 1.3.1.32). Catalysed by maleylacetate reductase: REQ_45250.
* 4'-Hydroxyacetophenone <=> 4-Hydroxyphenyl acetate. 4'-Hydroxyacetophenone + NADPH + H+ + Oxygen <=> 4-Hydroxyphenyl acetate + NADP+ + H2O (R06892, EC 1.14.13.84). Catalysed by 4-hydroxyacetophenone monooxygenase: REQ_45280.
* 1-Hydroxymethylnaphthalene <=> 1-Naphthaldehyde. 1-Hydroxymethylnaphthalene + NAD+ <=> 1-Naphthaldehyde + NADH + H+ (R06917, EC 1.1.1.1). Catalysed by alcohol dehydrogenase: REQ_13530; S-(hydroxymethyl)glutathione dehydrogenase / alcohol dehydrogenase: REQ_29010; alcohol dehydrogenase, propanol-preferring: REQ_21890, REQ_27350, REQ_36150, REQ_44160.
* (2-Naphthyl)methanol <=> 2-Naphthaldehyde. (2-Naphthyl)methanol + NAD+ <=> 2-Naphthaldehyde + NADH + H+ (R06927, EC 1.1.1.1). Catalysed by alcohol dehydrogenase: REQ_13530; S-(hydroxymethyl)glutathione dehydrogenase / alcohol dehydrogenase: REQ_29010; alcohol dehydrogenase, propanol-preferring: REQ_21890, REQ_27350, REQ_36150, REQ_44160.
* 2-Phenylacetamide <=> Phenylacetic acid. 2-Phenylacetamide + H2O <=> Phenylacetic acid + Ammonia (R02540, EC 3.5.1.4). Catalysed by amidase: REQ_01410, REQ_05830, REQ_14940, REQ_26530, REQ_29220, REQ_32130, REQ_42820.
* Thiobenzamide <=> Thiobenzamide S-oxide. Thiobenzamide + Oxygen + NADPH + H+ <=> Thiobenzamide S-oxide + NADP+ + H2O (R07836, EC 1.14.13.-). Catalysed by monooxygenase: REQ_46010.
* Thiobenzamide S-oxide <=> Thiobenzamide S,S-dioxide. Thiobenzamide S-oxide + NADPH + H+ + Oxygen <=> Thiobenzamide S,S-dioxide + NADP+ + H2O (R07837, EC 1.14.13.-). Catalysed by monooxygenase: REQ_46010.
* Benzamide <=> Benzoate. Benzamide + H2O <=> Benzoate + Ammonia (R05590, EC 3.5.1.4). Catalysed by amidase: REQ_01410, REQ_05830, REQ_14940, REQ_26530, REQ_29220, REQ_32130, REQ_42820.
* 2,4-Diamino-6-nitrotoluene <=> 2,4-Diamino-6-hydroxylaminotoluene (R08034, EC 1.12.99.6). Catalysed by hydrogenase large subunit: REQ_41800; hydrogenase small subunit: REQ_41810.
* Links (R)-(+)-Citronellal and Citronellate. (R)-(+)-Citronellal + NAD+ + H2O <=> Citronellate + NADH + H+ (R08087, EC 1.2.1.-). Catalysed by citronellol/citronellal dehydrogenase: REQ_15420, REQ_15620.
* Links (S)-(-)-Citronellal and Citronellate. (S)-(-)-Citronellal + NAD+ + H2O <=> Citronellate + NADH + H+ (R08096, EC 1.2.1.-). Catalysed by citronellol/citronellal dehydrogenase: REQ_15420, REQ_15620.
* 3-Fluorocatechol <=> 2-Fluoro-cis,cis-muconate. 3-Fluorocatechol + Oxygen <=> 2-Fluoro-cis,cis-muconate (R08114, EC 1.13.11.1). Catalysed by catechol 1,2-dioxygenase: REQ_03700.
* 5-Fluoromuconolactone <=> 2-Maleylacetate. 5-Fluoromuconolactone + H2O <=> 2-Maleylacetate + Hydrofluoric acid (R08120, EC 3.1.1.45). Catalysed by carboxymethylenebutenolidase: REQ_02630, REQ_07750, REQ_07900.
* 4-Fluorocatechol <=> 3-Fluoro-cis,cis-muconate. 4-Fluorocatechol + Oxygen <=> 3-Fluoro-cis,cis-muconate (R08115, EC 1.13.11.1). Catalysed by catechol 1,2-dioxygenase: REQ_03700.
* 4-Fluoromuconolactone <=> 2-Maleylacetate. 4-Fluoromuconolactone + H2O <=> 2-Maleylacetate + Hydrofluoric acid (R08121, EC 3.1.1.45). Catalysed by carboxymethylenebutenolidase: REQ_02630, REQ_07750, REQ_07900.
* Tetrachlorocatechol <=> Tetrachloro-cis,cis-muconate. Tetrachlorocatechol + Oxygen <=> Tetrachloro-cis,cis-muconate (R09134, EC 1.13.11.1). Catalysed by catechol 1,2-dioxygenase: REQ_03700.
* 2,3,5-Trichlorodienelactone <=> 2,3,5-Trichloromaleylacetate. 2,3,5-Trichlorodienelactone + H2O <=> 2,3,5-Trichloromaleylacetate (R09136, EC 3.1.1.45). Catalysed by carboxymethylenebutenolidase: REQ_02630, REQ_07750, REQ_07900.
* 2,3,5-Trichloromaleylacetate <=> 2,4-Dichloro-3-oxoadipate. 2,3,5-Trichloromaleylacetate + 2 NADH + 2 H+ <=> 2,4-Dichloro-3-oxoadipate + 2 NAD+ + Hydrochloric acid (R09137, EC 1.3.1.32). Catalysed by maleylacetate reductase: REQ_45250.
* 2,3,5-Trichloromaleylacetate <=> 2,4-Dichloro-3-oxoadipate. 2,3,5-Trichloromaleylacetate + 2 NADPH + 2 H+ <=> 2,4-Dichloro-3-oxoadipate + 2 NADP+ + Hydrochloric acid (R09138, EC 1.3.1.32). Catalysed by maleylacetate reductase: REQ_45250.
* 3-Chloro-2-methyldienelactone <=> 3-Chloro-2-methylmaleylacetate. 3-Chloro-2-methyldienelactone + H2O <=> 3-Chloro-2-methylmaleylacetate (R09220, EC 3.1.1.45). Catalysed by carboxymethylenebutenolidase: REQ_02630, REQ_07750, REQ_07900.
* 2-Chloro-5-methyl-cis-dienelactone <=> 2-Chloro-5-methylmaleylacetate. 2-Chloro-5-methyl-cis-dienelactone + H2O <=> 2-Chloro-5-methylmaleylacetate (R09222, EC 3.1.1.45). Catalysed by carboxymethylenebutenolidase: REQ_02630, REQ_07750, REQ_07900.
* 2-Chloro-5-methylmaleylacetate <=> 5-Methylmaleylacetate. 2-Chloro-5-methylmaleylacetate + NADH + H+ <=> 5-Methylmaleylacetate + NAD+ + Hydrochloric acid (R09223, EC 1.3.1.32). Catalysed by maleylacetate reductase: REQ_45250.
* 5-Methylmaleylacetate <=> 2-Methyl-3-oxoadipate. 5-Methylmaleylacetate + NADH + H+ <=> 2-Methyl-3-oxoadipate + NAD+ (R09224, EC 1.3.1.32). Catalysed by maleylacetate reductase: REQ_45250.
* (S)-Limonene <=> (4S)-Limonene-1,2-epoxide. (S)-Limonene + NADH + H+ + Oxygen <=> (4S)-Limonene-1,2-epoxide + NAD+ + H2O (R09385, EC 1.14.13.107). Catalysed by limonene 1,2-monooxygenase: REQ_44050.
* (4S)-Limonene-1,2-epoxide <=> (1R,2R,4S)-Limonene-1,2-diol. (4S)-Limonene-1,2-epoxide + H2O <=> (1R,2R,4S)-Limonene-1,2-diol (R09387, EC 3.3.2.8). Catalysed by limonene-1,2-epoxide hydrolase: REQ_13100, REQ_45560.
* (S)-Limonene <=> (4S)-Limonene-1,2-epoxide. (S)-Limonene + NADPH + Oxygen + H+ <=> (4S)-Limonene-1,2-epoxide + NADP+ + H2O (R09389, EC 1.14.13.107). Catalysed by limonene 1,2-monooxygenase: REQ_44050.
* (R)-Limonene <=> Limonene-1,2-epoxide. (R)-Limonene + NADPH + Oxygen + H+ <=> Limonene-1,2-epoxide + NADP+ + H2O (R09393, EC 1.14.13.107). Catalysed by limonene 1,2-monooxygenase: REQ_44050.
* 5alpha-Androstane-3,17-dione <=> Androstenedione. 5alpha-Androstane-3,17-dione + Acceptor <=> Androstenedione + Reduced acceptor (R01834, EC 1.3.99.5). Catalysed by 3-oxo-5alpha-steroid 4-dehydrogenase: REQ_08850.
* 5-Androstene-3,17-dione <=> Androstenedione (R09955, EC 5.3.3.1). Catalysed by steroid Delta-isomerase: REQ_00120, REQ_02260, REQ_07250, REQ_46990.
* Links beta-Citronellol and (R)-(+)-Citronellal. beta-Citronellol + NAD+ <=> (R)-(+)-Citronellal + NADH + H+ (R10125, EC 1.1.1.-). Catalysed by citronellol/citronellal dehydrogenase: REQ_15420, REQ_15620.
* Links (-)-Citronellol and (S)-(-)-Citronellal. (-)-Citronellol + NAD+ <=> (S)-(-)-Citronellal + NADH + H+ (R10126, EC 1.1.1.-). Catalysed by citronellol/citronellal dehydrogenase: REQ_15420, REQ_15620.
* Methanesulfonic acid <=> Sulfite. Methanesulfonic acid + Reduced FMN + Oxygen <=> FMN + Sulfite + H2O + Formaldehyde (R10206, EC 1.14.14.34, 1.14.14.5). Catalysed by FMN reductase: REQ_12740; alkanesulfonate monooxygenase: REQ_13410, REQ_16060, REQ_16070, REQ_28520.
* 2-Aminoethylphosphonate <=> Phosphonoacetaldehyde. 2-Aminoethylphosphonate + Oxygen + H2O <=> Phosphonoacetaldehyde + Ammonia + Hydrogen peroxide (R13389, EC 1.5.3.27). Catalysed by 2-(methylaminoethyl)phosphonate oxidase: REQ_18530.
* 3,24-Dioxocholest-4-en-26-oyl-CoA <=> 3-Oxochol-4-en-24-oyl-CoA. 3,24-Dioxocholest-4-en-26-oyl-CoA + CoA <=> 3-Oxochol-4-en-24-oyl-CoA + Propanoyl-CoA (R13467, EC 2.3.1.16). Catalysed by acetyl-CoA acyltransferase: REQ_07060, REQ_07230, REQ_07320, REQ_14930, REQ_20530, REQ_42640, REQ_43680, REQ_43700.
* 3-Oxochol-4-en-24-oyl-CoA <=> 3-Oxochol-4,22-dien-24-oyl-CoA. 3-Oxochol-4-en-24-oyl-CoA + Acceptor <=> 3-Oxochol-4,22-dien-24-oyl-CoA + Reduced acceptor (R13468, EC 1.3.99.-). Catalysed by 3-oxochol-4-en-24-oyl-CoA dehydrogenase: REQ_06500.
* (22S)-Hydroxy-3-oxochol-4-en-24-oyl-CoA <=> 3,22-Dioxochol-4-en-24-oyl-CoA. (22S)-Hydroxy-3-oxochol-4-en-24-oyl-CoA + NAD+ <=> 3,22-Dioxochol-4-en-24-oyl-CoA + NADH + H+ (R13470, EC 1.1.1.-). Catalysed by (22S)-hydroxy-3-oxochol-4-en-24-oyl-CoA dehydrogenase: REQ_07420, REQ_43890.
* 3,22-Dioxochol-4-en-24-oyl-CoA <=> 3-Oxopregnene-20-carboxyl-CoA. 3,22-Dioxochol-4-en-24-oyl-CoA + CoA <=> 3-Oxopregnene-20-carboxyl-CoA + Acetyl-CoA (R13471, EC 2.3.1.16). Catalysed by acetyl-CoA acyltransferase: REQ_07060, REQ_07230, REQ_07320, REQ_14930, REQ_20530, REQ_42640, REQ_43680, REQ_43700.
* 3-Oxo-4,17-pregnadiene-20-carboxyl-CoA <=> 17-Hydroxy-3-oxo-4-pregnene-20-carboxyl-CoA. 3-Oxo-4,17-pregnadiene-20-carboxyl-CoA + H2O <=> 17-Hydroxy-3-oxo-4-pregnene-20-carboxyl-CoA (R13473, EC 4.2.1.-). Catalysed by 3-oxo-4,17-pregnadiene-20-carboxyl-CoA hydratase alpha subunit: REQ_06540, REQ_43550; 3-oxo-4,17-pregnadiene-20-carboxyl-CoA hydratase beta subunit: REQ_06550, REQ_43530.
* 17-Hydroxy-3-oxo-4-pregnene-20-carboxyl-CoA <=> Androstenedione. 17-Hydroxy-3-oxo-4-pregnene-20-carboxyl-CoA <=> Androstenedione + Propanoyl-CoA (R13474, EC 4.1.3.-). Catalysed by 17-hydroxy-3-oxo-4-pregnene-20-carboxyl-CoA lyase: REQ_06560, REQ_43520.
* 3-[(3aS,4S,5R,7aS)-5-Hydroxy-7a-methyl-1-oxooctahydro-1H-inden-4-yl]-3-oxopropanoyl-CoA <=> (3aS,4S,5R,7aS)-5-Hydroxy-7a-methyl-1-oxooctahydro-1H-indene-4-carboxyl-CoA + Acetyl-CoA. 3-[(3aS,4S,5R,7aS)-5-Hydroxy-7a-methyl-1-oxooctahydro-1H-inden-4-yl]-3-oxopropanoyl-CoA + CoA <=> (3aS,4S,5R,7aS)-5-Hydroxy-7a-methyl-1-oxooctahydro-1H-indene-4-carboxyl-CoA + Acetyl-CoA (R13479, EC 2.3.1.16). Catalysed by acetyl-CoA acyltransferase: REQ_07060, REQ_07230, REQ_07320, REQ_14930, REQ_20530, REQ_42640, REQ_43680, REQ_43700.
* (3aS,4S,5R,7aS)-5-Hydroxy-7a-methyl-1-oxooctahydro-1H-indene-4-carboxyl-CoA <=> (7aS)-7a-Methyl-1,5-dioxo-2,3,5,6,7,7a-hexahydro-1H-indene-4-carboxyl-CoA (R13480). Catalysed by hydroxylacyl dehydrogenase: REQ_07040; acyl-CoA dehydrogenase: REQ_07150.
* (3R)-2-(2-carboxyethyl)-3-methyl-6-oxocyclohex-1-ene-1-carboxyl-CoA <=> 9-Carboxy-6-methyl-3,7-dioxononanoyl-CoA. (3R)-2-(2-carboxyethyl)-3-methyl-6-oxocyclohex-1-ene-1-carboxyl-CoA + H2O <=> 9-Carboxy-6-methyl-3,7-dioxononanoyl-CoA (R13482, EC 4.1.-.-). Catalysed by COCHEA-CoA hydrolase alpha subunit: REQ_00850, REQ_07170; COCHEA-CoA hydrolase beta subunit: REQ_00860, REQ_07160.
* 9-Carboxy-6-methyl-3,7-dioxononanoyl-CoA <=> 7-Carboxy-4-methyl-5-oxoheptanoyl-CoA. 9-Carboxy-6-methyl-3,7-dioxononanoyl-CoA + CoA <=> 7-Carboxy-4-methyl-5-oxoheptanoyl-CoA + Acetyl-CoA (R13483, EC 2.3.1.16). Catalysed by acetyl-CoA acyltransferase: REQ_07060, REQ_07230, REQ_07320, REQ_14930, REQ_20530, REQ_42640, REQ_43680, REQ_43700.
* Guanidine <=> Carboxyguanidine. ATP + Guanidine + HCO3- <=> ADP + Orthophosphate + Carboxyguanidine (R13626, EC 6.3.4.26). Catalysed by urea/guanidine carboxylase: REQ_21080, REQ_38370.
* Carboxyguanidine <=> Urea-1-carboxylate. Carboxyguanidine + H2O <=> Urea-1-carboxylate + Ammonia (R13628, EC 3.5.1.140). Catalysed by carboxyguanidine deiminase: REQ_21060; carboxyguanidine deiminase: REQ_21070.

Other genes on the map
* REQ_39400: putative alpha-methylacyl-CoA racemase [K01796; EC 5.1.99.4]
* REQ_45290: putative fatty acid-CoA racemase [K01796; EC 5.1.99.4]
* REQ_06520: putative acyl-CoA dehydrogenase [K22821; EC 1.3.99.-]
* REQ_06530: acyl-CoA dehydrogenase [K22822; EC 1.3.99.-]
* REQ_06760: putative dehydrogenase [K28218; EC 4.2.1.-]
* REQ_43670: putative dehydrogenase [K28218; EC 4.2.1.-]
* REQ_06980: putative acyl-CoA dehydrogenase [K28221; EC 1.3.99.-]
* REQ_07030: acyl-CoA dehydrogenase [K28222; EC 1.3.99.-]
* REQ_07200: short chain dehydrogenase [K28225; EC 1.1.-.-]
* REQ_07180: putative enoyl-CoA hydratase/isomerase [K28227; EC 4.1.-.-]
* REQ_07000: acyl-CoA dehydrogenase [K28230; EC 1.3.99.-]
* REQ_06990: putative acyl-CoA dehydrogenase [K28231; EC 1.3.99.-]
* REQ_07010: enoyl-CoA hydratase/isomerase [K28232; EC 4.2.1.-]

Modules complete in this genome
* Ectoine biosynthesis, aspartate => ectoine (M00033)
* Pentose phosphate pathway (Pentose phosphate cycle) (M00004)
* Pentose phosphate pathway, oxidative phase, glucose-6P => ribulose-5P (M00006)
* Pentose phosphate pathway, non-oxidative phase, fructose-6P => ribose-5P (M00007)
* Assimilatory sulfate reduction, sulfate => H2S (M00176)
* Trans-cinnamate degradation, trans-cinnamate => acetyl-CoA (M00545)
* Dissimilatory nitrate reduction, nitrate => ammonia (M00530)
* Phosphate acetyltransferase-acetate kinase pathway, acetyl-CoA => acetate (M00579)
* CAM (Crassulacean acid metabolism), dark (M00168)
* Methylcitrate cycle (M00982)

Related pathways
* Glycolysis / Gluconeogenesis; Citrate cycle (TCA cycle); Pentose phosphate pathway; Fructose and mannose metabolism; Ascorbate and aldarate metabolism; Purine metabolism; Glycine, serine and threonine metabolism; Lysine biosynthesis; Lysine degradation; Tyrosine metabolism; Phenylalanine metabolism; Chlorocyclohexane and chlorobenzene degradation; Benzoate degradation; Fluorobenzoate degradation; Inositol phosphate metabolism; Pyruvate metabolism; Dioxin degradation; Xylene degradation; Toluene degradation; Chloroalkane and chloroalkene degradation; Naphthalene degradation; Aminobenzoate degradation; Glyoxylate and dicarboxylate metabolism; Styrene degradation; Methane metabolism; Carbon fixation by Calvin cycle; Other carbon fixation pathways; Vitamin B6 metabolism; Nicotinate and nicotinamide metabolism; Atrazine degradation; Limonene degradation; Pinene, camphor and geraniol degradation; Nitrogen metabolism; Sulfur metabolism; Caprolactam degradation; Steroid degradation
